Lactobacillus plantarum strain DF (Tjmoutinho/Lactobacillus): Retinol metabolism
Organism: Lactiplantibacillus plantarum
4 reactions and 6 genes.
The model file names no subsystems; reactions are grouped by the subsystem or pathway that their identifiers have in BiGG, VMH, KEGG or MetaCyc, so a group may be only a fragment of its pathway.

- Palmitoyl-CoA + Retinol <-> CoA + Retinol palmitate in the cytosol. Palmitoyl-CoA:retinol O-acyltransferase (EC 2.3.1.76), encoded by 1590_._288_._peg_._357.
- Retinol + Acyl-CoA <-> CoA + H+ + Retinyl ester in the cytosol. Acyl-CoA:retinol O-acyltransferase (EC 2.3.1.76), encoded by 1590_._288_._peg_._357.
- NAD + Retinol <-> NADH + H+ + Retinal in the cytosol. Retinol:NAD+ oxidoreductase (EC 1.1.1.1, 1.1.1.105), encoded by 1590_._288_._peg_._1116 or 1590_._288_._peg_._1626 or 1590_._288_._peg_._1785 or 1590_._288_._peg_._2886 or 1590_._288_._peg_._785.
- Palmitoyl-CoA + 11-cis-Retinol <-> CoA + 11-cis-Retinyl palmitate in the cytosol. Palmitoyl-CoA:retinol O-acyltransferase (EC 2.3.1.76), encoded by 1590_._288_._peg_._357.

Genes: 1590_._288_._peg_._357, 1590_._288_._peg_._1116, 1590_._288_._peg_._1626, 1590_._288_._peg_._1785, 1590_._288_._peg_._2886, 1590_._288_._peg_._785